A KEGG organism pathway
Organism: Brucella abortus 63 75 (Prokaryotes > Bacteria > Alphaproteobacteria > Brucella)
The steps and any description are KEGG's general ones. This genome's genes are matched to them by orthology.

## Reaction sequence 1
(1) L-Serine <=> O-Acetyl-L-serine. L-Serine + Acetyl-CoA <=> O-Acetyl-L-serine + CoA (R00586, EC 2.3.1.30). Catalysed by serine O-acetyltransferase: cysE (DK49_1016).
(2) O-Acetyl-L-serine + Hydrogen sulfide => L-Cysteine. O-Acetyl-L-serine + Hydrogen sulfide <=> L-Cysteine + Acetate (R00897, EC 2.5.1.47). Catalysed by cysteine synthase: cysK (DK49_1661), DK49_813.

## Reaction sequence 2 (genes listed for only part of it)
(1) L-Aspartate => 4-Phospho-L-aspartate. ATP + L-Aspartate <=> ADP + 4-Phospho-L-aspartate (R00480, EC 2.7.2.4). Catalysed by aspartate kinase: DK49_1574.
(2) 4-Phospho-L-aspartate => L-Aspartate 4-semialdehyde. L-Aspartate 4-semialdehyde + Orthophosphate + NADP+ <=> 4-Phospho-L-aspartate + NADPH + H+ (R02291, EC 1.2.1.11). Catalysed by aspartate-semialdehyde dehydrogenase: asd (DK49_2891).
(3) L-Aspartate 4-semialdehyde <=> L-Homoserine. L-Homoserine + NAD+ <=> L-Aspartate 4-semialdehyde + NADH + H+ (R01773, EC 1.1.1.3). Catalysed by homoserine dehydrogenase: DK49_1026. Alternatively: L-Homoserine + NADP+ <=> L-Aspartate 4-semialdehyde + NADPH + H+ (R01775, EC 1.1.1.3). Catalysed by homoserine dehydrogenase: DK49_1026.
(4) L-Homoserine <=> O-Succinyl-L-homoserine. Succinyl-CoA + L-Homoserine <=> CoA + O-Succinyl-L-homoserine (R01777, EC 2.3.1.46). Catalysed by homoserine O-succinyltransferase/O-acetyltransferase: metA (DK49_2525).
(5) O-Succinyl-L-homoserine => L-Cystathionine. Reaction R03260. No gene is listed for this step.
(6) From the product of step 3: L-Homoserine => O-Phospho-L-homoserine. Reaction R01771. No gene is listed for this step.
(7) O-Phospho-L-homoserine => L-Cystathionine. Reaction R13363. No gene is listed for this step.
(8) L-Cystathionine => L-Homocysteine. L-Cystathionine + H2O <=> L-Homocysteine + Ammonia + Pyruvate (R01286, EC 4.4.1.13). Catalysed by cysteine-S-conjugate beta-lyase: metC (DK49_518).
(9) L-Homocysteine => L-Methionine. 5-Methyltetrahydrofolate + L-Homocysteine <=> Tetrahydrofolate + L-Methionine (R00946, EC 2.1.1.13). Catalysed by 5-methyltetrahydrofolate--homocysteine methyltransferase: metH (DK49_2052).

## Reaction sequence 3 (genes listed for only part of it)
(1) L-Methionine => S-Adenosyl-L-methionine. Orthophosphate + Diphosphate + S-Adenosyl-L-methionine <=> ATP + L-Methionine + H2O (R00177, EC 2.5.1.6). Catalysed by S-adenosylmethionine synthetase: metK (DK49_1845).
(2) S-Adenosyl-L-methionine => S-Adenosyl-L-homocysteine. Reaction R04858. No gene is listed for this step.
(3) S-Adenosyl-L-homocysteine => L-Homocysteine. S-Adenosyl-L-homocysteine + H2O <=> Adenosine + L-Homocysteine (R00192, EC 3.13.2.1). Catalysed by adenosylhomocysteinase: ahcY (DK49_1787).
(4) L-Serine + L-Homocysteine => L-Cystathionine. Reaction R01290. No gene is listed for this step.

## Further reactions
- 5'-Methylthioadenosine => 5-Methylthio-D-ribose. 5'-Methylthioadenosine + H2O <=> Adenine + 5-Methylthio-D-ribose (R01401, EC 3.2.2.9). Catalysed by adenosylhomocysteine nucleosidase: DK49_2441.
- 5'-Methylthioadenosine => S-Methyl-5-thio-D-ribose 1-phosphate. 5'-Methylthioadenosine + Orthophosphate <=> Adenine + S-Methyl-5-thio-D-ribose 1-phosphate (R01402, EC 2.4.2.28). Catalysed by purine-nucleoside/S-methyl-5'-thioadenosine phosphorylase / adenosine deaminase: DK49_1260.
- S-Adenosyl-L-homocysteine => S-Ribosyl-L-homocysteine. S-Adenosyl-L-homocysteine + H2O <=> S-Ribosyl-L-homocysteine + Adenine (R00194, EC 3.2.2.9). Catalysed by adenosylhomocysteine nucleosidase: DK49_2441.
- L-Methionine => Methanethiol. L-Methionine + H2O <=> Methanethiol + Ammonia + 2-Oxobutanoate (R00654, EC 4.4.1.11). Catalysed by methionine-gamma-lyase: DK49_1659.
- Methanethiol => L-Methionine. O-Acetyl-L-homoserine + Methanethiol <=> L-Methionine + Acetate (R00651, EC 2.5.1.49). Catalysed by O-acetylhomoserine (thiol)-lyase: DK49_567.
- L-Homoserine => O-Acetyl-L-homoserine. Acetyl-CoA + L-Homoserine <=> CoA + O-Acetyl-L-homoserine (R01776, EC 2.3.1.31). Catalysed by homoserine O-succinyltransferase/O-acetyltransferase: metA.
- O-Acetyl-L-homoserine => L-Homocysteine. O-Acetyl-L-homoserine + Hydrogen sulfide <=> L-Homocysteine + Acetate (R01287, EC 2.5.1.49). Catalysed by O-acetylhomoserine (thiol)-lyase: DK49_567.
- O-Acetyl-L-homoserine => L-Homocysteine. O-Acetyl-L-homoserine + Thiosulfate + Thioredoxin + H+ <=> L-Homocysteine + Sulfite + Thioredoxin disulfide + Acetate (R02026). Catalysed by O-acetylhomoserine (thiol)-lyase: DK49_567.
- 2-Oxobutanoate <=> (S)-2-Aminobutanoate. (S)-2-Aminobutanoate + 2-Oxoglutarate <=> 2-Oxobutanoate + L-Glutamate (R10991, EC 2.6.1.42). Catalysed by branched-chain amino acid aminotransferase: DK49_2692.
- (S)-2-Aminobutanoate => gamma-L-Glutamyl-L-2-aminobutyrate. ATP + L-Glutamate + (S)-2-Aminobutanoate <=> ADP + Orthophosphate + gamma-L-Glutamyl-L-2-aminobutyrate (R10993, EC 6.3.2.2). Catalysed by glutamate---cysteine ligase: DK49_2777.
- O-Succinyl-L-homoserine => L-Homocysteine. O-Succinyl-L-homoserine + Hydrogen sulfide <=> L-Homocysteine + Succinate (R01288, EC 2.5.1.-). Catalysed by O-succinylhomoserine sulfhydrylase: metZ (DK49_117).
- L-Cysteine <=> Pyruvate. L-Cysteine + H2O <=> Hydrogen sulfide + Pyruvate + Ammonia (R00782, EC 4.4.1.13). Catalysed by cysteine-S-conjugate beta-lyase: metC.
- 3-Sulfino-L-alanine => 3-Sulfinylpyruvate. 3-Sulfino-L-alanine + 2-Oxoglutarate <=> 3-Sulfinylpyruvate + L-Glutamate (R02619, EC 2.6.1.1). Catalysed by aspartate aminotransferase: DK49_1231.
- Mercaptopyruvate => Pyruvate. Mercaptopyruvate + Thioredoxin <=> Hydrogen sulfide + Pyruvate + Thioredoxin disulfide (R03105, EC 2.8.1.2). Catalysed by thiosulfate/3-mercaptopyruvate sulfurtransferase: DK49_815.
- L-Cysteine <=> Mercaptopyruvate. L-Cysteine + 2-Oxoglutarate <=> Mercaptopyruvate + Glutamate (R00896, EC 2.6.1.1). Catalysed by aspartate aminotransferase: DK49_1231.
- L-Cysteate <=> 3-Sulfopyruvate. L-Cysteate + 2-Oxoglutarate <=> 3-Sulfopyruvate + L-Glutamate (R02433, EC 2.6.1.1). Catalysed by aspartate aminotransferase: DK49_1231.
- L-Cystine => Thiocysteine. L-Cystine + H2O <=> Pyruvate + Ammonia + Thiocysteine (R02408, EC 4.4.1.13). Catalysed by cysteine-S-conjugate beta-lyase: metC.
- L-Serine => Dehydroalanine. L-Serine <=> Dehydroalanine + H2O (R00590, EC 4.3.1.17). Catalysed by L-serine dehydratase: DK49_934.
- O-Phospho-L-serine <=> 3-Phosphonooxypyruvate. O-Phospho-L-serine + 2-Oxoglutarate <=> 3-Phosphonooxypyruvate + L-Glutamate (R04173, EC 2.6.1.52). Catalysed by phosphoserine aminotransferase: DK49_1410.
- 3-Phosphonooxypyruvate <=> 3-Phospho-D-glycerate. 3-Phospho-D-glycerate + NAD+ <=> 3-Phosphonooxypyruvate + NADH + H+ (R01513, EC 1.1.1.95). Catalysed by D-3-phosphoglycerate dehydrogenase / 2-oxoglutarate reductase: serA (DK49_1409), DK49_2494.
- O-Phospho-L-serine => L-Cysteine. O-Phospho-L-serine + Hydrogen sulfide <=> L-Cysteine + Orthophosphate (R07274, EC 2.5.1.47). Catalysed by cysteine synthase: cysK, DK49_813.
- (2R)-3-Sulfolactate <=> 3-Sulfopyruvate. (2R)-3-Sulfolactate + NAD+ <=> 3-Sulfopyruvate + NADH + H+ (R07136, EC 1.1.1.37). Catalysed by malate dehydrogenase: mdh (DK49_1627).

The pathway described above: Cysteine and methionine metabolism - Brucella abortus 63 75
KEGG pathway babt00270
Class: Metabolism > Amino acid metabolism

## Modules complete in this genome
- Cysteine biosynthesis, serine => cysteine (M00021)
